1359162.3 (emmamglass/PATHGENN), a genome-scale metabolic model of Anaplasma phagocytophilum str. Webster: subsystems with one or two reactions
The model file names no subsystems; reactions are grouped by the subsystem or pathway that their identifiers have in BiGG, VMH, KEGG or MetaCyc, so a group may be only a fragment of its pathway.
Gene identifiers with a prefix, such as apha:WSQ_01270, appear to be sequence matches in KEGG and can belong to other species.

Biosynthesis of ansamycins
- ribose-5-phosphate + Aminofructose 6-phosphate ⇌ Iminoerythrose 4-phosphate + Sedoheptulose7-phosphate in the cytosol. 1-deoxy-1-imino-D-erythrose 4-phosphate synthase (EC 2.2.1.1), encoded by apha:WSQ_01270 or aph:APH_0340 or apha:WSQ_01620.

Carbon fixation in photosynthetic organisms
- D-fructose-6-phosphate + Glyceraldehyde3-phosphate ⇌ D-Erythrose4-phosphate + D-Xylulose5-phosphate in the cytosol. Transketolase, Putative (EC 2.2.1.1), encoded by apha:WSQ_01270 or aph:APH_0340 or apha:WSQ_01620.
- Glycerone-phosphate + D-Erythrose4-phosphate ⇌ Sedoheptulose 1,7-bisphosphate in the cytosol. Sedoheptulose 1,7-Bisphosphate D-Glyceraldehyde-3-Phosphate-Lyase (EC 4.1.2.-, 4.1.2.13), encoded by aph:APH_1258.

Metabolism of xenobiotics by cytochrome P450
- NADH + Chloral hydrate + H+ ⇌ NAD + Trichloroethanol + H2O in the cytosol. Trichloroethanol:NAD+ oxidoreductase (EC 1.1.1.1), encoded by soh:D1869_14695.

Chloroalkane and chloroalkene degradation
- cis-3-Chloro-2-propene-1-ol + NAD ⇌ cis-3-Chloroallyl aldehyde + NADH + H+ in the cytosol. cis-3-Chloro-2-propene-1-ol:NAD+ oxidoreductase (EC 1.1.1.1), encoded by soh:D1869_14695.

Naphthalene degradation
- (2-Naphthyl)methanol + NAD ⇌ 2-Naphthaldehyde + NADH + H+ in the cytosol. Alcohol:Nad+ Oxidoreductase (EC 1.1.1.1), encoded by soh:D1869_14695.
- 1-Naphthalenemethanol + NAD ⇌ 1-Naphthaldehyde + NADH + H+ in the cytosol. 1-Hydroxymethylnaphthalene:Nad+ Oxidoreductase (EC 1.1.1.1), encoded by soh:D1869_14695.

Retinol metabolism
- Retinol + NAD ⇌ Retinal + NADH + H+ in the cytosol. Retinol Dehydrogenase (EC 1.1.1.1, 1.1.1.105), encoded by soh:D1869_14695.

gallate degradation II
- O2 + Gallate → 2-Pyrone-4,6-dicarboxylate + H2O + H+ in the cytosol. Gallate:oxygen 3,4-oxidoreductase (decyclizing) (EC 1.13.11.3), encoded by apy:YYU_01125.

Biosynthesis of unsaturated fatty acids
- 3-Oxostearoyl-CoA + NADPH + H+ ⇌ 3-Hydroxystearoyl-CoA + NADP in the cytosol. rxn07573 (EC 1.1.1.-), encoded by tti:THITH_04725 or aph:APH_0668 or lyb:C3943_19240.

beta-Alanine metabolism
- Malonyl-CoA + H+ → Acetyl-CoA + CO2 in the cytosol. Malonyl-CoA Decarboxylase (EC 4.1.1.9), encoded by aph:APH_0469.
- 3-Hydroxypropanoyl-CoA ⇌ Acrylyl-CoA + H2O in the cytosol. 3-Hydroxypropionyl-CoA hydro-lyase (EC 4.2.1.116, 4.2.1.17), encoded by dex:HWD60_13890.

Fructose and mannose metabolism
- D-Allose 6-phosphate ⇌ Allulose 6-phosphate in the cytosol. D-Allose-6-Phosphate Aldose-Ketose-Isomerase (EC 5.3.1.-), encoded by apy:YYU_03055.
- D-fructose-1-phosphate ⇌ D-Glyceraldehyde + Glycerone-phosphate in the cytosol. D-Fructose 1-phosphate D-glyceraldehyde-3-phosphate-lyase (EC 4.1.2.13), encoded by aph:APH_1258.

Histidine metabolism
- phosphoribulosylformimino-AICAR-phosphate + L-Glutamine → D-erythro-imidazol-glycerol-phosphate + AICAR + L-Glutamate + H+ in the cytosol. GLUTAMIDOTRANS-RXN (EC 2.4.2.-, 4.1.3.-, 4.3.2.10), encoded by axl:AXY_13420.
- 3-Methylhistamine + H2O + O2 → Methylimidazoleacetaldehyde + NH3 + H2O2 in the cytosol. N-Methylhistamine:Oxygen Oxidoreductase (Deaminating) (Copper-Containing) (EC 1.4.3.4), encoded by halc:EY643_07630.

Inositol phosphate metabolism
- Inositol 1-phosphate + H2O → L-Inositol + Phosphate in the cytosol. 1D-myo-Inositol 1-phosphate phosphohydrolase (EC 3.1.3.25), encoded by aph:APH_0548.
- Inositol 4-phosphate + H2O → Phosphate + L-Inositol in the cytosol. 1D-myo-Inositol 4-phosphate phosphohydrolase (EC 3.1.3.25), encoded by aph:APH_0548.

Streptomycin biosynthesis
- Inositol 3-phosphate + H2O → Phosphate + L-Inositol in the cytosol. Myo-Inositol-1(Or 4)-Monophosphatase (EC 3.1.3.25), encoded by aph:APH_0548.

unsaturated, even numbered fatty acid beta-oxidation
- 3-Hydroxybutanoyl-CoA ⇌ H2O + Crotonyl-CoA in the cytosol. Atech2 (EC 4.2.1.119, 4.2.1.17, 4.2.1.55), encoded by dex:HWD60_13890.

pyruvate fermentation to acetate and lactate I
- NAD + CoA + Pyruvate ⇌ NADH + CO2 + Acetyl-CoA in the cytosol. Pyruvate Dehydrogenase (EC 1.2.1.-, 1.2.1.M10, 1.2.4.1), encoded by apd:YYY_00315 or aph:APH_1257 or aph:APH_0393 or apha:WSQ_06115 or aph:APH_0082.

superpathway of cytosolic glycolysis (plants), pyruvate dehydrogenase and TCA cycle
- NAD + CoA + 2-Oxoglutarate ⇌ NADH + CO2 + Succinyl-CoA in the cytosol. 2-Oxoglutarate dehydrogenase complex (EC 1.2.1.M9, 1.2.4.2, 1.8.1.4), encoded by apd:YYY_00315 or aph:APH_1198 or aph:APH_0393 or apd:YYY_03975.

molybdenum cofactor biosynthesis
- Molybdopterin + ATP ⇌ 5'-O-{[({[(5aR,8R,9aR)-2-amino-4-oxo-6-sulfanyl-7-sulfido-3,5,5a,8,9a,10-hexahydro-4H-pyrano[3,2-g]pteridin-8-yl]methoxy}phosphinato)oxy]phosphinato}adenosine + PPi in the cytosol. ATP:molybdopterin adenylyltransferase (EC 2.7.7.75), encoded by bbay:A4V04_07180.
- Molybdate + 5'-O-{[({[(5aR,8R,9aR)-2-amino-4-oxo-6-sulfanyl-7-sulfido-3,5,5a,8,9a,10-hexahydro-4H-pyrano[3,2-g]pteridin-8-yl]methoxy}phosphinato)oxy]phosphinato}adenosine + H+ ⇌ Mo-molybdopterin + H2O + AMP in the cytosol. Adenylyl-Molybdopterin:Molybdate Molybdate Transferase (Amp-Forming) (EC 2.10.1.1), encoded by aai:AARI_04680 or iva:Isova_2221.

Butanoate metabolism
- 4-Hydroxybutanoate + Acetyl-CoA ⇌ Acetate + 4-Hydroxybutyryl-CoA in the cytosol. RXN-8889 (EC 2.8.3.-), encoded by arf:AR1Y2_2846.

Aminobenzoate degradation
- 4-Hydroxybenzoate + H+ → Phenol + CO2 in the cytosol. 4-Hydroxybenzoate Carboxy-Lyase (Phenol-Forming) (EC 4.1.1.61), encoded by apd:YYY_03520.
- Benzamide + H2O → Benzoate + NH3 in the cytosol. Acylamide aminohydrolase (EC 3.5.1.4), encoded by lagg:B0E33_10030.

Peptidoglycan biosynthesis
- UDP-N-acetylmuramoyl-L-alanyl-D-glutamyl-L-lysine + ATP + Ala-Ala ⇌ UDP-N-acetylmuramoyl-L-alanyl-D-glutamyl-L-lysyl-D-alanyl-D-alanine + ADP + Phosphate + H+ in the cytosol. Udp-N-Acetylmuramoyl-L-Alanyl-D-Glutamyl-L-Lysine:Alanyl-D-Alanine Ligase (Adp-Forming) (EC 6.3.2.10), encoded by halk:CUU95_12670 or thu:AC731_011185.

Limonene and pinene degradation
- Perillyl alcohol + NAD ⇌ Perillaldehyde + NADH + H+ in the cytosol. Perillyl-alcohol:NAD+ oxidoreductase (EC 1.1.1.144), encoded by ag:AAC25032.

Styrene degradation
- 2-Hydroxy-6-oxoocta-2,4,7-trienoate + H2O → Acrylate + Oxopent-4-enoate + H+ in the cytosol. 2-Hydroxy-6-oxoocta-2,4,7-trienoate formylhydrolase (EC 3.7.1.9), encoded by psyy:DLE54_00385 or nae:BHE16_09080.
- Acrylamide + H2O → NH3 + Acrylate in the cytosol. Acrylamidase (EC 3.5.1.4), encoded by lagg:B0E33_10030.

Xylene degradation
- 2-Hydroxy-5-methyl-cis,cis-muconic semialdehyde + H2O → 2-Hydroxy-cis-hex-2,4-dienoate + Formate + H+ in the cytosol. 2-Hydroxy-5-methyl-cis,cis-muconic-semialdehyde formylhydrolase (EC 3.7.1.9), encoded by psyy:DLE54_00385 or nae:BHE16_09080.

Steroid degradation
- 3-HSA + O2 + FMNH2 → 3,4-Dihydroxy-9,10-secoandrosta-1,3,5(10)-triene-9,17-dione + H2O + FMN in the cytosol. 3-Hydroxy-9,10-Secoandrosta-1,3,5(10)-Triene-9,17-Dione,Fmnh2:Oxygen Oxidoreductase (EC 1.14.14.12), encoded by goq:ACH46_03250.

Aminoacyl-tRNA biosynthesis
- Glu-tRNA(Gln) + H2O + ATP + L-Glutamine ⇌ Gln-tRNA(Gln) + ADP + Phosphate + L-Glutamate + H+ in the cytosol. Glu-Trna(Gln):L-Glutamine Amido-Ligase(Adp-Forming) (EC 6.3.5.7), encoded by aph:APH_0748 or aph:APH_0470 or apha:WSQ_05160.
- Asn-tRNA(Asn) + ADP + Phosphate + L-Glutamate + 2 H+ ⇌ Asp-tRNA(Asn) + H2O + ATP + L-Glutamine in the cytosol. Asp-tRNA(Asn):L-glutamine amido-ligase (ADP-forming) (EC 6.3.5.6), encoded by aph:APH_0748 or aph:APH_0470 or apha:WSQ_05160.

C5-Branched dibasic acid metabolism
- Itaconate + ATP + CoA ⇌ Itaconyl-CoA + ADP + Phosphate in the cytosol. Itaconate--CoA ligase (ADP-forming) (EC 6.2.1.5), encoded by apy:YYU_04825 or apd:YYY_04865.

Drug metabolism - other enzymes
- 6-Thioinosine 5'-monophosphate + H2O + NAD ⇌ 6-Thioxanthine 5'-monophosphate + NADH + H+ in the cytosol. 6-thioinosine 5'-monophosphate:NAD+ oxidoreductase (EC 1.1.1.205), encoded by aph:APH_0088.
- 6-Thioxanthine 5'-monophosphate + H2O + ATP + L-Glutamine ⇌ 6-Thioguanosine monophosphate + PPi + AMP + L-Glutamate + 3 H+ in the cytosol. 6-Thioxanthine 5'-Monophosphate:L-Glutamine Amido-Ligase (Amp-Forming) (EC 6.3.5.2), encoded by aph:APH_1233.

Lipoic acid metabolism
- Apoprotein + Octanoyl-ACP ⇌ Protein N6-(octanoyl)lysine + H+ + ACP in the cytosol. octanoyl-[acp]:protein N6-octanoyltransferase (EC 2.3.1.181), encoded by apd:YYY_01180 or pcre:NCTC12858_00622.

Lipopolysaccharide biosynthesis
- Lipid A disaccharide + ATP ⇌ Lipid IV(A) + ADP + H+ in the cytosol. Lipid-A 4'-Kinase (EC 2.7.1.130), encoded by neu:NE2164.

superpathway of seleno-compound metabolism
- O-Acetyl-L-serine + Selenide ⇌ Selenocysteine + Acetate in the cytosol. O3-Acetyl-L-serine acetate-lyase (adding hydrogen sulfide) (EC 2.5.1.47), encoded by thap:FNC98_15825.

Starch and sucrose metabolism
- UDPglucuronate ⇌ UDPgalacturonate in the cytosol. UDP glucuronic epimerase (EC 5.1.3.6), encoded by deo:CAY53_10930.

Chlorocyclohexane and chlorobenzene degradation
- Chloroacetic acid + H2O ⇌ Cl- + H+ + Glycolate in the cytosol. Chloroacetic acid halidohydrolase (EC 3.8.1.2, 3.8.1.3), encoded by mhey:H2LOC_016615.

nitrate reduction I (denitrification)
- Nitrite [extracellular] + Nitrate [extracellular] ⇌ Nitrate [cytosol] + Nitrite [cytosol]. Trans-Rxn0-239.Cp, no gene assigned.

oxalate degradation I
- Oxalate + 2 Oxidized-ferredoxins ⇌ 2 CO2 + 2 Reduced-ferredoxins in the cytosol. rxn45616_c (EC 1.2.7.10), no gene assigned.

pyoverdine I biosynthesis
- L-Lysine + L-Arginine + L-2,4-Diaminobutyrate + 2 N5-formyl-N5-hydroxy-L-ornithine + 11 ATP + L-Glutamate + 2 L-Serine + L-Tyrosine + 2 L-Threonine ⇌ ferribactin + H2O + 11 PPi + 11 AMP + 22 H+ in the cytosol. rxn42091_c, no gene assigned.
- 2 N5-formyl-N5-hydroxy-L-ornithine + L-Glutamate + L-Lysine + L-Arginine + 2 L-Serine + L-Tyrosine + 2 L-Threonine + L-2,4-Diaminobutyrate ⇌ ferribactin + 12 H2O in the cytosol. RXN-11126, no gene assigned.

iron reduction and absorption
- 2 Fe2+ [extracellular] ⇌ 2 Fe2+ [cytosol]. RXN-9458.ce, no gene assigned.

nitrogen fixation I (ferredoxin)
- 16 H2O + 16 ATP + N2 + 8 Reduced-ferredoxins ⇌ 16 ADP + 16 Phosphate + 2 NH3 + 6 H+ + H2 + 8 Oxidized-ferredoxins in the cytosol. NITROGENASE-RXN (EC 1.18.6.1), no gene assigned.

L-lysine degradation IX
- Pyruvate + L-Lysine ⇌ Allysine + L-Alanine in the cytosol. L-Lysine:Pyruvate Aminotransferase, no gene assigned.

Glycerolipid metabolism
- Glycerol + ATP ⇌ ADP + H+ + Glycerol-3-phosphate in the cytosol. ATP:glycerol 3-phosphotransferase (EC 2.7.1.30), no gene assigned.

nitrate reduction II (assimilatory)
- 2 H2O + NH3 + 6 Oxidized-ferredoxins ⇌ 7 H+ + Nitrite + 6 Reduced-ferredoxins in the cytosol. Ferredoxin-Nitrite Reductase (EC 1.7.7.1), no gene assigned.

archaetidylserine and archaetidylethanolamine biosynthesis
- (2S)-2,3-bis{[(3R,7R,11R)-3,7,11,15-tetramethylhexadecyl]oxy}propyl phosphate + 8 NAD(P)+ ⇌ 2,3-Bis-O-(geranylgeranyl)glycerol 1-phosphate + 8 H+ + 8 NADH-P-OR-NOP in the cytosol. rxn46348_c (EC 1.3.1.101), no gene assigned.
- 16 Oxidized-ferredoxins + (2S)-2,3-bis{[(3R,7R,11R)-3,7,11,15-tetramethylhexadecyl]oxy}propyl phosphate ⇌ 16 H+ + 2,3-Bis-O-(geranylgeranyl)glycerol 1-phosphate + 16 Reduced-ferredoxins in the cytosol. rxn45744_c, no gene assigned.

nitrite-dependent anaerobic methane oxidation
- 2 NO ⇌ O2 + N2 in the cytosol. R09996, no gene assigned.

L-lysine degradation XI (mammalian)
- H2O + Allysine + NAD(P)+ ⇌ 2 H+ + L-2-Aminoadipate + NADH-P-OR-NOP in the cytosol. L-Alpha-Aminoadipate Delta-Semialdehyde:Nad+ Oxidoreductase (EC 1.2.1.31), no gene assigned.

nitrogen fixation II (flavodoxin)
- H2O + ATP + 7 H+ + N2 + 6 Reduced-flavodoxins ⇌ ADP + Phosphate + 2 NH3 + 6 Oxidized-flavodoxins in the cytosol. Reduced Flavodoxin:Dinitrogen Oxidoreductase (Atp-Hydrolysing) (EC 1.19.6.1), no gene assigned.

Sulfur metabolism
- H2O + Homocysteine → NH3 + H+ + 2-Oxobutyrate + H2S in the cytosol. L-Homocysteine Hydrogen-Sulfide-Lyase (Deaminating; 2-Oxobutanoate-Forming) (EC 4.4.1.2), no gene assigned.

Pentose and glucuronate interconversions
- UTP + Glucose-1-phosphate ⇌ PPi + UDP-glucose in the cytosol. UTP:alpha-D-glucose-1-phosphate uridylyltransferase (EC 2.7.7.9), no gene assigned.

pyrimidine deoxyribonucleosides salvage
- CTP + Deoxycytidine ⇌ H+ + CDP + dCMP in the cytosol. Ara-C Kinase (EC 2.7.1.74), no gene assigned.

pyruvate fermentation to butanoate
- 2 NAD + Butyryl-CoA + 2 Reduced-ferredoxins ⇌ 2 NADH + Crotonyl-CoA + 2 Oxidized-ferredoxins in the cytosol. rxn43619_c (EC 1.3.1.109), no gene assigned.